iMOLT4 (opencobra/cobratoolbox), a genome-scale metabolic model of Homo sapiens: subsystems with one or two reactions

1. Cysteine oxidase, EC 1.13.11.20
   O2 + L-cysteine → 2 proton + 3-Sulfino-L-alanine  (cytosol)
   Genes: CDO1
Subsystem: Taurine and hypotaurine metabolism

1. Pyrophasphatase (dephospho-CoA), EC 3.6.1.9
   H2O + Dephospho-CoA → 2 proton + AMP + Pantetheine 4'-phosphate  (cytosol)
Subsystem: CoA Catabolism

1. L-Phenylalanine,tetrahydrobiopterin:oxygen oxidoreductase (4-hydroxylating)
   O2 + 5,6,7,8-tetrahydrobiopterin + L-phenylalanine → L-tyrosine + 4a-hydroxytetrahydrobiopterin  (cytosol)
   Genes: PAH
Subsystem: Tyr, Phe, Trp Biosynthesis